One subsystem of BC (cumbof/muODE), a genome-scale metabolic model of an organism or community that the file does not name: 3 reactions and 1 gene.

- CoA + 2-Oxobutyrate → Formate + Propionyl-CoA in the cytosol. propanoyl-CoA:formate C-propanoyltransferase (EC 2.3.1.54), encoded by CP022412_2_1872.
- Pyruvate + CoA → Acetyl-CoA + Formate in the cytosol. Acetyl-CoA:formate C-acetyltransferase (EC 2.3.1.54), encoded by CP022412_2_1872.
- CO2 + H+ + Acetyl-CoA + 2 Reducedferredoxin ⇌ Pyruvate + CoA + 2 Oxidizedferredoxin in the cytosol. pyruvate ferredoxin oxidoreductase (EC 1.2.7.1), no gene assigned.

Subsystem: reductive monocarboxylic acid cycle